# Metabolic pathways - Molothrus aeneus (bronzed cowbird) (part 5 of 8)
KEGG pathway maen01100
Organism: Molothrus aeneus (bronzed cowbird) (Eukaryotes > Animals > Birds > Passeriformes)
Genes are placed on KEGG's reference pathway by orthology. The organism may not use every step.
Only part of this genome's gene assignments is listed here.

[Further reactions]
Acetyl-CoA <=> Malonyl-CoA. Malonyl-CoA <=> Acetyl-CoA + CO2 (R00233, EC 4.1.1.9). Catalysed by malonyl-CoA decarboxylase: MLYCD (136561165).
Malonyl-CoA <=> Very-long-chain 3-oxoacyl-CoA. Very-long-chain acyl-CoA + Malonyl-CoA <=> Very-long-chain 3-oxoacyl-CoA + CO2 + CoA (R10825, EC 2.3.1.199). Catalysed by elongation of very long chain fatty acids protein 5: ELOVL5 (136554926); elongation of very long chain fatty acids protein 4: ELOVL4 (136554973), 136568419; elongation of very long chain fatty acids protein 7: ELOVL7 (136568882).
Acetoacetyl-CoA <=> Acetoacetate. Succinyl-CoA + Acetoacetate <=> Succinate + Acetoacetyl-CoA (R00410, EC 2.8.3.5). Catalysed by 3-oxoacid CoA-transferase: OXCT1 (136571030).
Acetoacetyl-CoA <=> Acetoacetate. ATP + Acetoacetate + CoA <=> AMP + Diphosphate + Acetoacetyl-CoA (R01357, EC 6.2.1.16). Catalysed by acetoacetyl-CoA synthetase: AACS (136564303).
Cholesterol <=> Cholesterol sulfate. Cholesterol + Sulfate <=> Cholesterol sulfate + H2O (R08941, EC 3.1.6.2). Catalysed by steryl-sulfatase: STS (136553659).
3alpha,7alpha-Dihydroxy-5beta-cholestane <=> 3alpha,7alpha,12alpha-Trihydroxy-5beta-cholestane. 3alpha,7alpha-Dihydroxy-5beta-cholestane + [Reduced NADPH---hemoprotein reductase] + Oxygen <=> 3alpha,7alpha,12alpha-Trihydroxy-5beta-cholestane + [Oxidized NADPH---hemoprotein reductase] + H2O (R07204, EC 1.14.14.139). Catalysed by sterol 12-alpha-hydroxylase: CYP8B1.
Episterol <=> 5,7,24(28)-Ergostatrienol. Episterol + 2 Ferrocytochrome b5 + Oxygen + 2 H+ <=> 5,7,24(28)-Ergostatrienol + 2 Ferricytochrome b5 + 2 H2O (R07505). Catalysed by Delta7-sterol 5-desaturase: SC5D.
24-Methylenecholesterol <=> 24-epi-Campesterol. 24-Methylenecholesterol + NADPH + H+ <=> 24-epi-Campesterol + NADP+ (R11096, EC 1.3.1.-). Catalysed by Delta24-sterol reductase: DHCR24.
Carnosine <=> beta-Alanyl-N(pi)-methyl-L-histidine. S-Adenosyl-L-methionine + Carnosine <=> S-Adenosyl-L-homocysteine + beta-Alanyl-N(pi)-methyl-L-histidine (R02144, EC 2.1.1.22). Catalysed by carnosine N-methyltransferase: CARNMT1 (136568708).
beta-Alanine <=> Carnosine. Carnosine + H2O <=> beta-Alanine + L-Histidine (R01166, EC 3.4.13.18, 3.4.13.20). Catalysed by beta-Ala-His dipeptidase: CNDP1 (136554271); cytosolic nonspecific dipeptidase: CNDP2 (136563612).
beta-Alanine + N(pi)-Methyl-L-histidine <=> beta-Alanyl-N(pi)-methyl-L-histidine. beta-Alanyl-N(pi)-methyl-L-histidine + H2O <=> beta-Alanine + N(pi)-Methyl-L-histidine (R03288, EC 3.4.13.20). Catalysed by beta-Ala-His dipeptidase: CNDP1.
Propanoyl-CoA <=> (S)-Methylmalonyl-CoA. (S)-Methylmalonyl-CoA <=> Propanoyl-CoA + CO2 (R00923, EC 4.1.1.-). Catalysed by ethylmalonyl-CoA/methylmalonyl-CoA decarboxylase: ECHDC1 (136553985).
Propanoyl-CoA <=> 2-Methylacetoacetyl-CoA. Propanoyl-CoA + Acetyl-CoA <=> CoA + 2-Methylacetoacetyl-CoA (R00927, EC 2.3.1.16). Catalysed by acetyl-CoA acyltransferase 2: ACAA2; acetyl-CoA acyltransferase: HADHB; acetyl-CoA acyltransferase 1: ACAA1.
Propanoyl-CoA <=> Enzyme N6-(S-propyldihydrolipoyl)lysine. Propanoyl-CoA + Enzyme N6-(dihydrolipoyl)lysine <=> CoA + Enzyme N6-(S-propyldihydrolipoyl)lysine (R10998, EC 2.3.1.168). Catalysed by 2-oxoisovalerate dehydrogenase E2 component (dihydrolipoyl transacylase): DBT.
L-Glutamate <=> L-Glutamine. L-Glutamine + H2O <=> L-Glutamate + Ammonia (R00256, EC 3.5.1.2, 6.3.5.5). Catalysed by glutaminase: GLS (136558556); carbamoyl-phosphate synthase / aspartate carbamoyltransferase / dihydroorotase: CAD.
2-Oxoglutaramate <=> 2-Oxoglutarate. 2-Oxoglutaramate + H2O <=> 2-Oxoglutarate + Ammonia (R00269, EC 3.5.1.3). Catalysed by omega-amidase: NIT2 (136571540).
2-Oxoglutarate <=> L-Glutamate. L-Glutamate + NAD+ + H2O <=> 2-Oxoglutarate + Ammonia + NADH + H+ (R00243, EC 1.4.1.3). Catalysed by glutamate dehydrogenase (NAD(P)+): GLUD1.
Glycine + 2-Oxoglutarate <=> Glyoxylate + L-Glutamate. Glycine + H2O + Oxygen <=> Glyoxylate + Ammonia + Hydrogen peroxide (R00366, EC 1.4.3.3). Catalysed by D-amino-acid oxidase: DAO (136564226).
Glyoxylate <=> Glycolate. Glycolate + NADP+ <=> Glyoxylate + NADPH + H+ (R00465, EC 1.1.1.79). Catalysed by glyoxylate/hydroxypyruvate reductase: GRHPR.
(4R)-4-Hydroxy-2-oxoglutarate <=> L-erythro-4-Hydroxyglutamate. L-erythro-4-Hydroxyglutamate + 2-Oxoglutarate <=> (4R)-4-Hydroxy-2-oxoglutarate + L-Glutamate (R05052, EC 2.6.1.1). Catalysed by aspartate aminotransferase, mitochondrial: GOT2.
L-Serine + Glyoxylate <=> Glycine + Hydroxypyruvate. L-Serine + Pyruvate <=> Hydroxypyruvate + L-Alanine (R00585, EC 2.6.1.51). Catalysed by alanine-glyoxylate transaminase / serine-glyoxylate transaminase / serine-pyruvate transaminase: AGXT.
Pyridoxine <=> Pyridoxine phosphate. Pyridoxine + Orthophosphate <=> Pyridoxine phosphate + H2O (R01911, EC 3.1.3.74). Catalysed by pyridoxal phosphatase: PDXP (136556466); pyridoxal phosphate phosphatase PHOSPHO2: PHOSPHO2 (136559061).
Hydroxypyruvate <=> 2-Hydroxy-3-oxopropanoate (R01394, EC 5.3.1.22). Catalysed by hydroxypyruvate isomerase: HYI (136559820).
Glycine <=> L-2-Amino-3-oxobutanoic acid. Acetyl-CoA + Glycine <=> CoA + L-2-Amino-3-oxobutanoic acid (R00371, EC 2.3.1.29). Catalysed by glycine C-acetyltransferase: GCAT (136557042).
L-Threonine <=> L-2-Amino-3-oxobutanoic acid. L-Threonine + NAD+ <=> L-2-Amino-3-oxobutanoic acid + NADH + H+ (R01465, EC 1.1.1.103). Catalysed by threonine 3-dehydrogenase: 136555077.
L-Aspartate <=> N-Acetyl-L-aspartate. Acetyl-CoA + L-Aspartate <=> CoA + N-Acetyl-L-aspartate (R00487, EC 2.3.1.17). Catalysed by aspartate N-acetyltransferase: ASPNAT (136555742).
D-Aspartate <=> Oxaloacetate. D-Aspartate + H2O + Oxygen <=> Oxaloacetate + Ammonia + Hydrogen peroxide (R00359, EC 1.4.3.1). Catalysed by D-aspartate oxidase: DDO (136554020).
Acetate <=> Acetyl-CoA. Acetyl-CoA + H2O <=> CoA + Acetate (R00227, EC 3.1.2.1). Catalysed by acetyl-CoA hydrolase: ACOT12 (136568717).
Acetate <=> Acetyl adenylate. ATP + Acetate <=> Diphosphate + Acetyl adenylate (R00316, EC 6.2.1.1). Catalysed by acetyl-CoA synthetase: ACSS1, 136558353, ACSS2.
Acetyl adenylate <=> Acetyl-CoA. Acetyl adenylate + CoA <=> AMP + Acetyl-CoA (R00236, EC 6.2.1.1). Catalysed by acetyl-CoA synthetase: ACSS1, 136558353, ACSS2.
Acetaldehyde <=> Acetate. Acetaldehyde + NAD+ + H2O <=> Acetate + NADH + H+ (R00710, EC 1.2.1.3). Catalysed by aldehyde dehydrogenase family 9 member A1: ALDH9A1; aldehyde dehydrogenase family 7 member A1: ALDH7A1.
Acetaldehyde <=> Acetate. Acetaldehyde + NADP+ + H2O <=> Acetate + NADPH + H+ (R00711, EC 1.2.1.5). Catalysed by aldehyde dehydrogenase (NAD(P)+): 136557519.
Acetyl phosphate <=> Acetate. Acetyl phosphate + H2O <=> Acetate + Orthophosphate (R00317, EC 3.6.1.7). Catalysed by acylphosphatase: ACYP2 (136554230).
Pyruvate <=> Acetyl-CoA. Pyruvate + CoA + NAD+ <=> Acetyl-CoA + CO2 + NADH + H+ (R00209, EC 1.2.1.104). Catalysed by pyruvate dehydrogenase E1 component subunit beta: PDHB (136561747); dihydrolipoyl dehydrogenase: DLD; pyruvate dehydrogenase E2 component (dihydrolipoyllysine-residue acetyltransferase): DLAT (136565705).
Pyruvate <=> (S)-Lactate. (S)-Lactate + NAD+ <=> Pyruvate + NADH + H+ (R00703, EC 1.1.1.27). Catalysed by L-lactate dehydrogenase: 136557508, LDHB (136568407).
Pyruvate <=> L-Cysteine. L-Cysteine + H2O <=> Hydrogen sulfide + Pyruvate + Ammonia (R00782, EC 4.4.1.13). Catalysed by kynurenine---oxoglutarate transaminase / cysteine-S-conjugate beta-lyase / glutamine---phenylpyruvate transaminase: KYAT3, KYAT1.
L-Cystine <=> Thiocysteine. L-Cystine + H2O <=> Pyruvate + Ammonia + Thiocysteine (R02408, EC 4.4.1.13). Catalysed by kynurenine---oxoglutarate transaminase / cysteine-S-conjugate beta-lyase / glutamine---phenylpyruvate transaminase: KYAT3, KYAT1.
L-Cysteate <=> 3-Sulfopyruvate. L-Cysteate + 2-Oxoglutarate <=> 3-Sulfopyruvate + L-Glutamate (R02433, EC 2.6.1.1). Catalysed by aspartate aminotransferase, mitochondrial: GOT2.
Mercaptopyruvate <=> L-Cysteine. L-Cysteine + 2-Oxoglutarate <=> Mercaptopyruvate + L-Glutamate (R00895, EC 2.6.1.3). Catalysed by cysteine transaminase: CISD1 (136559189).
3-Sulfinylpyruvate <=> 3-Sulfino-L-alanine. 3-Sulfino-L-alanine + 2-Oxoglutarate <=> 3-Sulfinylpyruvate + L-Glutamate (R02619, EC 2.6.1.1). Catalysed by aspartate aminotransferase, mitochondrial: GOT2.
L-Cysteine + [Enzyme]-cysteine <=> [Enzyme]-S-sulfanylcysteine. [Enzyme]-cysteine + L-Cysteine <=> [Enzyme]-S-sulfanylcysteine + L-Alanine (R07460, EC 2.8.1.7). Catalysed by cysteine desulfurase: NFS1 (136563738).
3-Sulfino-L-alanine <=> Hypotaurine. 3-Sulfino-L-alanine <=> Hypotaurine + CO2 (R02466, EC 4.1.1.15). Catalysed by glutamate decarboxylase: GAD2, GAD1.
Taurine <=> L-Cysteate. L-Cysteate <=> Taurine + CO2 (R01682, EC 4.1.1.15). Catalysed by glutamate decarboxylase: GAD2, GAD1.
Mercaptopyruvate <=> L-Cysteine. L-Cysteine + 2-Oxoglutarate <=> Mercaptopyruvate + Glutamate (R00896, EC 2.6.1.1). Catalysed by aspartate aminotransferase, mitochondrial: GOT2.
Phosphoenolpyruvate <=> Pyruvate. Nucleoside triphosphate + Pyruvate <=> NDP + Phosphoenolpyruvate (R02320, EC 2.7.1.40). Catalysed by pyruvate kinase: PKM.
2-Oxoglutarate <=> Succinyl-CoA. 2-Oxoglutarate + CoA + NAD+ <=> Succinyl-CoA + CO2 + NADH + H+ (R08549, EC 1.2.1.105). Catalysed by 2-oxoglutarate dehydrogenase E1 component: OGDHL, OGDH; dihydrolipoyl dehydrogenase: DLD; 2-oxoglutarate dehydrogenase E2 component (dihydrolipoamide succinyltransferase): DLST.
D-Glutamate <=> D-Glutamine. D-Glutamine + H2O <=> D-Glutamate + Ammonia (R01579, EC 3.5.1.2). Catalysed by glutaminase: GLS.
D-Glutamate <=> 5-Oxo-D-proline. D-Glutamate <=> 5-Oxo-D-proline + H2O (R01583, EC 4.2.1.48). Catalysed by D-glutamate cyclase: DGLUCY (136557900).
trans,trans-Farnesyl diphosphate <=> Squalene. 2 trans,trans-Farnesyl diphosphate + NADPH + H+ <=> Squalene + 2 Diphosphate + NADP+ (R06223, EC 2.5.1.21). Catalysed by farnesyl-diphosphate farnesyltransferase: FDFT1.
Desmosterol <=> Cholesterol. Cholesterol + NADP+ <=> Desmosterol + H+ + NADPH (R01457, EC 1.3.1.72). Catalysed by Delta24-sterol reductase: DHCR24.
7-Dehydrodesmosterol <=> 7-Dehydrocholesterol. 7-Dehydrodesmosterol + NADPH + H+ <=> 7-Dehydrocholesterol + NADP+ (R07507, EC 1.3.1.72). Catalysed by Delta24-sterol reductase: DHCR24.
Lathosterol <=> 5alpha-Cholesta-7,24-dien-3beta-ol. Lathosterol + NADP+ <=> 5alpha-Cholesta-7,24-dien-3beta-ol + NADPH + H+ (R05703, EC 1.3.1.72). Catalysed by Delta24-sterol reductase: DHCR24.
2-Methylpropanoyl-CoA <=> 2-Methylprop-2-enoyl-CoA. 2-Methylpropanoyl-CoA + Acceptor <=> 2-Methylprop-2-enoyl-CoA + Reduced acceptor (R02661, EC 1.3.8.1, 1.3.8.5, 1.3.8.7). Catalysed by butyryl-CoA dehydrogenase: ACADS; acyl-CoA dehydrogenase: ACADM; short-chain 2-methylacyl-CoA dehydrogenase: ACADSB.
2-Methylprop-2-enoyl-CoA <=> (S)-3-Hydroxyisobutyryl-CoA. 2-Methylprop-2-enoyl-CoA + H2O <=> (S)-3-Hydroxyisobutyryl-CoA (R04224, EC 4.2.1.17). Catalysed by enoyl-CoA hydratase: ECHS1; enoyl-CoA hydratase / 3-hydroxyacyl-CoA dehydrogenase / 3,2-trans-enoyl-CoA isomerase: EHHADH; enoyl-CoA hydratase / long-chain 3-hydroxyacyl-CoA dehydrogenase: HADHA.
(S)-3-Hydroxyisobutyryl-CoA <=> (S)-3-Hydroxyisobutyrate. (S)-3-Hydroxyisobutyryl-CoA + H2O <=> CoA + (S)-3-Hydroxyisobutyrate (R05064, EC 3.1.2.4). Catalysed by 3-hydroxyisobutyryl-CoA hydrolase: HIBCH.
(S)-3-Hydroxyisobutyrate <=> (S)-Methylmalonate semialdehyde. (S)-3-Hydroxyisobutyrate + NAD+ <=> (S)-Methylmalonate semialdehyde + NADH + H+ (R05066, EC 1.1.1.31). Catalysed by 3-hydroxyisobutyrate dehydrogenase: HIBADH (136568808).
(S)-Methylmalonate semialdehyde <=> Propanoyl-CoA. (S)-Methylmalonate semialdehyde + CoA + NAD+ <=> Propanoyl-CoA + CO2 + NADH + H+ (R00935, EC 1.2.1.27). Catalysed by malonate-semialdehyde dehydrogenase (acetylating) / methylmalonate-semialdehyde dehydrogenase: ALDH6A1.
(S)-Methylmalonate semialdehyde <=> Methylmalonate. (S)-Methylmalonate semialdehyde + NAD+ + H2O <=> Methylmalonate + NADH + H+ (R03869, EC 1.2.1.3). Catalysed by aldehyde dehydrogenase family 9 member A1: ALDH9A1; aldehyde dehydrogenase family 7 member A1: ALDH7A1.
(S)-Methylmalonate semialdehyde <=> Methylmalonate. Methylmalonate + Hydrogen peroxide <=> (S)-Methylmalonate semialdehyde + Oxygen + H2O (R03871, EC 1.2.3.1). Catalysed by aldehyde oxidase: AOX1.
2-Methylpropanoyl-CoA <=> [Dihydrolipoyllysine-residue (2-methylpropanoyl)transferase] S-(2-methylpropanoyl)dihydrolipoyllysine. 2-Methylpropanoyl-CoA + Enzyme N6-(dihydrolipoyl)lysine <=> CoA + [Dihydrolipoyllysine-residue (2-methylpropanoyl)transferase] S-(2-methylpropanoyl)dihydrolipoyllysine (R02662, EC 2.3.1.168). Catalysed by 2-oxoisovalerate dehydrogenase E2 component (dihydrolipoyl transacylase): DBT.
(9Z,12Z,15Z)-Octadecatrienoic acid <=> Phosphatidylcholine. Phosphatidylcholine + H2O <=> 1-Acyl-sn-glycero-3-phosphocholine + (9Z,12Z,15Z)-Octadecatrienoic acid (R07859, EC 3.1.1.4). Catalysed by secretory phospholipase A2: PLA2G12A (136555953), PLA2G12B (136559257), PLA2G10 (136563452), PLA2G1B (136564463), 136565508, 136565509, 136565549, 136568923; phospholipase B1, membrane-associated: PLB1 (136555261); cytosolic phospholipase A2: 136557477; calcium-independent phospholipase A2: PLA2G6 (136556779).
Phosphatidylcholine <=> Phosphatidate. Phosphatidylcholine + H2O <=> Phosphatidate + Choline (R01310, EC 3.1.4.4). Catalysed by phospholipase D1/2: PLD1 (136560496); phospholipase D3/4: PLD4 (136557810).
Phenylacetic acid <=> Phenylacetaldehyde. Phenylacetaldehyde + NAD+ + H2O <=> Phenylacetic acid + NADH + H+ (R02536, EC 1.2.1.5). Catalysed by aldehyde dehydrogenase (NAD(P)+): 136557519.
Phenylacetic acid <=> Phenylacetaldehyde. Phenylacetaldehyde + NADP+ + H2O <=> Phenylacetic acid + NADPH + H+ (R02537, EC 1.2.1.5). Catalysed by aldehyde dehydrogenase (NAD(P)+): 136557519.
3-Fumarylpyruvate <=> Fumarate + Pyruvate. 3-Fumarylpyruvate + H2O <=> Fumarate + Pyruvate (R01085, EC 3.7.1.5). Catalysed by acylpyruvate hydrolase: FAHD1 (136563281).
Gentisate aldehyde <=> 2,5-Dihydroxybenzoate. 2,5-Dihydroxybenzoate + Hydrogen peroxide <=> Gentisate aldehyde + Oxygen + H2O (R02657, EC 1.2.3.1). Catalysed by aldehyde oxidase: AOX1.
L-Phenylalanine <=> Phenethylamine. L-Phenylalanine <=> Phenethylamine + CO2 (R00699, EC 4.1.1.28). Catalysed by aromatic-L-amino-acid/L-tryptophan decarboxylase: DDC.
4-Hydroxyphenylacetaldehyde <=> 4-Hydroxyphenylacetate. 4-Hydroxyphenylacetaldehyde + NAD+ + H2O <=> 4-Hydroxyphenylacetate + NADH + H+ (R02695, EC 1.2.1.5). Catalysed by aldehyde dehydrogenase (NAD(P)+): 136557519.
4-Hydroxyphenylacetaldehyde <=> 4-Hydroxyphenylacetate. 4-Hydroxyphenylacetaldehyde + NADP+ + H2O <=> 4-Hydroxyphenylacetate + NADPH + H+ (R02697, EC 1.2.1.5). Catalysed by aldehyde dehydrogenase (NAD(P)+): 136557519.
4-Coumaryl alcohol <=> p-Hydroxyphenyl lignin (R04007, EC 1.11.1.7). Catalysed by peroxiredoxin 6: PRDX6 (136560397).
Coniferyl alcohol <=> Guaiacyl lignin (R02596, EC 1.11.1.7). Catalysed by peroxiredoxin 6: PRDX6.
Sinapyl alcohol <=> Syringyl lignin (R03919, EC 1.11.1.7). Catalysed by peroxiredoxin 6: PRDX6.
cis-Aconitate <=> Itaconate. cis-Aconitate <=> Itaconate + CO2 (R02243, EC 4.1.1.6). Catalysed by aconitate decarboxylase: ACOD1 (136553494), 136562732.
3-Phospho-D-glyceroyl phosphate <=> 2,3-Bisphospho-D-glycerate (R01662, EC 5.4.2.4). Catalysed by bisphosphoglycerate/phosphoglycerate mutase: BPGM.
2,3-Bisphospho-D-glycerate <=> 3-Phospho-D-glycerate. 2,3-Bisphospho-D-glycerate + Protein histidine <=> 3-Phospho-D-glycerate + Protein N(tau)-phospho-L-histidine (R01516, EC 5.4.2.11). Catalysed by bisphosphoglycerate/phosphoglycerate mutase: BPGM.
2,3-Bisphospho-D-glycerate <=> 2-Phospho-D-glycerate. 2,3-Bisphospho-D-glycerate + H2O <=> 2-Phospho-D-glycerate + Orthophosphate (R09532, EC 3.1.3.80). Catalysed by multiple inositol-polyphosphate phosphatase / 2,3-bisphosphoglycerate 3-phosphatase: MINPP1 (136559494).
D-Ribulose 5-phosphate <=> D-Ribulose. ATP + D-Ribulose <=> ADP + D-Ribulose 5-phosphate (R01526, EC 2.7.1.47). Catalysed by D-ribulokinase: FGGY (136559917).
GTP <=> GMP. GTP + H2O <=> GMP + Diphosphate (R00426, EC 3.6.1.9). Catalysed by ectonucleotide pyrophosphatase/phosphodiesterase family member 1/3: ENPP3, ENPP1.
GMP <=> GDP. GDP + H2O <=> GMP + Orthophosphate (R00328, EC 3.6.1.5, 3.6.1.6). Catalysed by apyrase: ENTPD1, ENTPD3, ENTPD8, 136564748; ectonucleoside triphosphate diphosphohydrolase 5/6: ENTPD6 (136554292), ENTPD5 (136558415); soluble calcium-activated nucleotidase 1: CANT1 (136566767); ectonucleoside triphosphate diphosphohydrolase 4: ENTPD4 (136567635).
GDP <=> GTP. GTP + H2O <=> GDP + Orthophosphate (R00335, EC 3.6.1.5). Catalysed by apyrase: ENTPD1, ENTPD3, ENTPD8, 136564748.
GDP <=> GTP. GTP + Pyruvate <=> GDP + Phosphoenolpyruvate (R00430, EC 2.7.1.40). Catalysed by pyruvate kinase: PKM.
GTP <=> 3',5'-Cyclic GMP. GTP <=> 3',5'-Cyclic GMP + Diphosphate (R00434, EC 4.6.1.1, 4.6.1.2). Catalysed by adenylate cyclase 1: ADCY1 (136553366); adenylate cyclase 2: ADCY2 (136562889); adenylate cyclase 3: ADCY3 (136555092); adenylate cyclase 5: ADCY5 (136559049); adenylate cyclase 6: ADCY6 (136567951); adenylate cyclase 7: ADCY7 (136561173); adenylate cyclase 8: ADCY8 (136567037); adenylate cyclase 9: ADCY9 (136563264); guanylate cyclase soluble subunit alpha: GUCY1A1 (136555500), GUCY1A2 (136570307); guanylate cyclase soluble subunit beta: GUCY1B1 (136555501), 136560802; heat-stable enterotoxin receptor: GUCY2C (136556827); atrial natriuretic peptide receptor 1: NPR1 (136568212).
3',5'-Cyclic GMP <=> GMP. 3',5'-Cyclic GMP + H2O <=> GMP (R01234, EC 3.1.4.17, 3.1.4.35). Catalysed by dual 3',5'-cyclic-AMP and -GMP phosphodiesterase 11: PDE11A (136558660); calcium/calmodulin-dependent 3',5'-cyclic nucleotide phosphodiesterase: PDE1A (136558792), PDE1C (136561327), PDE1B (136567971); rod cGMP-specific 3',5'-cyclic phosphodiesterase subunit beta: PDE6B (136569094); cone cGMP-specific 3',5'-cyclic phosphodiesterase subunit alpha': PDE6C (136559552); retinal rod rhodopsin-sensitive cGMP 3',5'-cyclic phosphodiesterase subunit delta: PDE6D (136560742); retinal rod rhodopsin-sensitive cGMP 3',5'-cyclic phosphodiesterase subunit gamma: PDE6G (136566739); retinal cone rhodopsin-sensitive cGMP 3',5'-cyclic phosphodiesterase subunit gamma: PDE6H (136557066); high affinity cGMP-specific 3',5'-cyclic phosphodiesterase 9: PDE9A (136553767); cGMP-specific 3',5'-cyclic phosphodiesterase: PDE5A (136556343); cGMP-dependent 3',5'-cyclic phosphodiesterase: PDE2A (136571518); cAMP and cAMP-inhibited cGMP 3',5'-cyclic phosphodiesterase 10: PDE10A (136554610).
Guanine <=> GMP. GMP + Diphosphate <=> Guanine + 5-Phospho-alpha-D-ribose 1-diphosphate (R01229, EC 2.4.2.8). Catalysed by hypoxanthine phosphoribosyltransferase: HPRT1 (136562709).
Xanthine <=> Xanthosine 5'-phosphate. Xanthosine 5'-phosphate + Diphosphate <=> Xanthine + 5-Phospho-alpha-D-ribose 1-diphosphate (R02142, EC 2.4.2.8). Catalysed by hypoxanthine phosphoribosyltransferase: HPRT1.
Xanthosine 5'-phosphate <=> Xanthosine. Xanthosine 5'-phosphate + H2O <=> Xanthosine + Orthophosphate (R02719, EC 3.1.3.5). Catalysed by 5'-nucleotidase: NT5C1B, 136557614, NT5C2, NT5M, NT5C1A, NT5C, 136567630.
1,7-Dimethylxanthine <=> 1,7-Dimethyluric acid. 1,7-Dimethylxanthine + Oxygen + H2O <=> 1,7-Dimethyluric acid + Hydrogen peroxide (R07977, EC 1.17.3.2). Catalysed by xanthine dehydrogenase/oxidase: XDH.
Deoxyguanosine <=> dGMP. ATP + Deoxyguanosine <=> ADP + dGMP (R01967, EC 2.7.1.113). Catalysed by deoxycitidine/deoxyadenosine/deoxyguanosine kinase: DCK (136555877), 136563152.
Deoxyguanosine <=> dGMP. dGMP + H2O <=> Deoxyguanosine + Orthophosphate (R01968, EC 3.1.3.5, 3.1.3.89). Catalysed by 5'-nucleotidase: NT5C1B, 136557614, NT5C2, NT5M, NT5C1A, NT5C, 136567630; 5'-deoxynucleotidase: HDDC2 (136554780).
Dihydrofolate <=> Folate. Dihydrofolate + NAD+ <=> Folate + NADH + H+ (R02235, EC 1.5.1.3). Catalysed by dihydrofolate reductase: DHFR.
Folate <=> Tetrahydrofolate. Tetrahydrofolate + 2 NAD+ <=> Folate + 2 NADH + 2 H+ (R00937, EC 1.5.1.3). Catalysed by dihydrofolate reductase: DHFR.
Tetrahydrofolate <=> 10-Formyltetrahydrofolate. 10-Formyltetrahydrofolate + NADP+ + H2O <=> Tetrahydrofolate + CO2 + NADPH + H+ (R00941, EC 1.5.1.6). Catalysed by formyltetrahydrofolate dehydrogenase: ALDH1L2 (136557255).
5,10-Methylenetetrahydrofolate <=> 5-Methyltetrahydrofolate. 5-Methyltetrahydrofolate + NADP+ <=> 5,10-Methylenetetrahydrofolate + NADPH + H+ (R01224, EC 1.5.1.53). Catalysed by methylenetetrahydrofolate reductase (NADPH): MTHFR (136565350).
Folinic acid <=> 5,10-Methenyltetrahydrofolate. ATP + Folinic acid + H+ <=> ADP + Orthophosphate + 5,10-Methenyltetrahydrofolate (R02301, EC 6.3.3.2). Catalysed by 5-formyltetrahydrofolate cyclo-ligase: MTHFS (136562125).
Tetrahydrofolate <=> 10-Formyltetrahydrofolate. L-Methionyl-tRNA + 10-Formyltetrahydrofolate <=> Tetrahydrofolate + N-Formylmethionyl-tRNA (R03940, EC 2.1.2.9). Catalysed by methionyl-tRNA formyltransferase: MTFMT (136562089).
Folate <=> Tetrahydrofolate. Tetrahydrofolate + 2 NADP+ <=> Folate + 2 NADPH + 2 H+ (R00940, EC 1.5.1.3). Catalysed by dihydrofolate reductase: DHFR.
Dihydrofolate <=> Folate. Dihydrofolate + NADP+ <=> Folate + NADPH + H+ (R02236, EC 1.5.1.3). Catalysed by dihydrofolate reductase: DHFR.
ADP <=> AMP. ADP + H2O <=> AMP + Orthophosphate (R00122, EC 3.6.1.5). Catalysed by apyrase: ENTPD1, ENTPD3, ENTPD8, 136564748.
AMP <=> Adenosine. ATP + Adenosine <=> ADP + AMP (R00185, EC 2.7.1.20). Catalysed by adenosine kinase: ADK (136559270).
AMP <=> Adenine. AMP + Diphosphate <=> Adenine + 5-Phospho-alpha-D-ribose 1-diphosphate (R00190, EC 2.4.2.7). Catalysed by adenine phosphoribosyltransferase: APRT (136561442).
P1,P4-Bis(5'-adenosyl)tetraphosphate <=> ATP. P1,P4-Bis(5'-adenosyl)tetraphosphate + H2O <=> ATP + AMP (R00184, EC 3.6.1.17). Catalysed by bis(5'-nucleosidyl)-tetraphosphatase: NUDT2 (136569174).
ATP <=> AMP. ATP + H2O <=> AMP + Diphosphate (R00087, EC 3.6.1.9). Catalysed by ectonucleotide pyrophosphatase/phosphodiesterase family member 1/3: ENPP3, ENPP1.
ATP <=> 3',5'-Cyclic AMP. ATP <=> 3',5'-Cyclic AMP + Diphosphate (R00089, EC 4.6.1.1). Catalysed by adenylate cyclase 1: ADCY1; adenylate cyclase 2: ADCY2; adenylate cyclase 3: ADCY3; adenylate cyclase 5: ADCY5; adenylate cyclase 6: ADCY6; adenylate cyclase 7: ADCY7; adenylate cyclase 8: ADCY8; adenylate cyclase 9: ADCY9.
3',5'-Cyclic AMP <=> AMP. 3',5'-Cyclic AMP + H2O <=> AMP (R00191, EC 3.1.4.17, 3.1.4.53). Catalysed by cAMP-specific phosphodiesterase 4: PDE4B (136560086), PDE4C (136566837), PDE4D (136568714), PDE4A (136569901); dual 3',5'-cyclic-AMP and -GMP phosphodiesterase 11: PDE11A; calcium/calmodulin-dependent 3',5'-cyclic nucleotide phosphodiesterase: PDE1A, PDE1C, PDE1B; cGMP-dependent 3',5'-cyclic phosphodiesterase: PDE2A; high affinity cAMP-specific 3',5'-cyclic phosphodiesterase 7: PDE7B (136554687), PDE7A (136565105); high affinity cAMP-specific and IBMX-insensitive 3',5'-cyclic phosphodiesterase 8: PDE8A (136561923), PDE8B (136569043); cAMP and cAMP-inhibited cGMP 3',5'-cyclic phosphodiesterase 10: PDE10A.
dATP <=> dADP. dATP + Pyruvate <=> dADP + Phosphoenolpyruvate (R01138, EC 2.7.1.40). Catalysed by pyruvate kinase: PKM.
dADP <=> dAMP. ATP + dAMP <=> ADP + dADP (R01547, EC 2.7.4.3). Catalysed by adenylate kinase: AK6.
dAMP <=> Deoxyadenosine. dAMP + H2O <=> Deoxyadenosine + Orthophosphate (R02088, EC 3.1.3.5, 3.1.3.89). Catalysed by 5'-nucleotidase: NT5C1B, 136557614, NT5C2, NT5M, NT5C1A, NT5C, 136567630; 5'-deoxynucleotidase: HDDC2.
Deoxyadenosine <=> Deoxyinosine. Deoxyadenosine + H2O <=> Deoxyinosine + Ammonia (R02556, EC 3.5.4.4). Catalysed by adenosine deaminase: ADA.
dAMP <=> Deoxyadenosine. ATP + Deoxyadenosine <=> ADP + dAMP (R02089, EC 2.7.1.76). Catalysed by deoxycitidine/deoxyadenosine/deoxyguanosine kinase: DCK, 136563152.
Sulfite <=> Sulfate. Sulfite + Oxygen + H2O <=> Sulfate + Hydrogen peroxide (R00533, EC 1.8.3.1). Catalysed by sulfite oxidase: SUOX (136567881).
Hydrogen sulfide <=> S-Sulfanylglutathione. Hydrogen sulfide + Glutathione + Quinone <=> S-Sulfanylglutathione + Hydroquinone (R11929, EC 1.8.5.8). Catalysed by eukaryotic sulfide quinone oxidoreductase: SQOR (136562371).
Cob(I)yrinate a,c diamide <=> Adenosyl cobyrinate a,c diamide. Cob(I)yrinate a,c diamide + ATP <=> Adenosyl cobyrinate a,c diamide + Triphosphate (R05220, EC 2.5.1.17). Catalysed by cob(I)alamin adenosyltransferase: MMAB.
1-(5'-Phosphoribosyl)-5-amino-4-imidazolecarboxamide <=> 5-Amino-4-imidazolecarboxyamide. 1-(5'-Phosphoribosyl)-5-amino-4-imidazolecarboxamide + Diphosphate <=> 5-Amino-4-imidazolecarboxyamide + 5-Phospho-alpha-D-ribose 1-diphosphate (R04378, EC 2.4.2.7). Catalysed by adenine phosphoribosyltransferase: APRT.
IMP <=> Hypoxanthine. IMP + Diphosphate <=> Hypoxanthine + 5-Phospho-alpha-D-ribose 1-diphosphate (R01132, EC 2.4.2.8). Catalysed by hypoxanthine phosphoribosyltransferase: HPRT1.
IMP <=> GMP. IMP + Ammonia + NADP+ <=> GMP + NADPH + H+ (R01134, EC 1.7.1.7). Catalysed by GMP reductase: GMPR (136561761).
3-Methyl-2-oxobutanoic acid <=> [Dihydrolipoyllysine-residue (2-methylpropanoyl)transferase] S-(2-methylpropanoyl)dihydrolipoyllysine. 3-Methyl-2-oxobutanoic acid + Enzyme N6-(lipoyl)lysine <=> [Dihydrolipoyllysine-residue (2-methylpropanoyl)transferase] S-(2-methylpropanoyl)dihydrolipoyllysine + CO2 (R01701, EC 1.2.4.4). Catalysed by 2-oxoisovalerate dehydrogenase E1 component subunit alpha: BCKDHA.
2-Oxobutanoate <=> 2-(alpha-Hydroxypropyl)thiamine diphosphate. 2-Oxobutanoate + Thiamin diphosphate <=> 2-(alpha-Hydroxypropyl)thiamine diphosphate + CO2 (R10996, EC 1.2.4.4). Catalysed by 2-oxoisovalerate dehydrogenase E1 component subunit alpha: BCKDHA.
2-(alpha-Hydroxypropyl)thiamine diphosphate <=> Enzyme N6-(S-propyldihydrolipoyl)lysine. 2-(alpha-Hydroxypropyl)thiamine diphosphate + Enzyme N6-(lipoyl)lysine <=> Enzyme N6-(S-propyldihydrolipoyl)lysine + Thiamin diphosphate (R10997, EC 1.2.4.4). Catalysed by 2-oxoisovalerate dehydrogenase E1 component subunit alpha: BCKDHA.
(S)-3-Methyl-2-oxopentanoic acid <=> [Dihydrolipoyllysine-residue (2-methylpropanoyl)transferase] S-(2-methylbutanoyl)dihydrolipoyllysine. (S)-3-Methyl-2-oxopentanoic acid + Enzyme N6-(lipoyl)lysine <=> [Dihydrolipoyllysine-residue (2-methylpropanoyl)transferase] S-(2-methylbutanoyl)dihydrolipoyllysine + CO2 (R04225, EC 1.2.4.4). Catalysed by 2-oxoisovalerate dehydrogenase E1 component subunit alpha: BCKDHA.
(S)-2-Methylbutanoyl-CoA <=> [Dihydrolipoyllysine-residue (2-methylpropanoyl)transferase] S-(2-methylbutanoyl)dihydrolipoyllysine. (S)-2-Methylbutanoyl-CoA + Enzyme N6-(dihydrolipoyl)lysine <=> CoA + [Dihydrolipoyllysine-residue (2-methylpropanoyl)transferase] S-(2-methylbutanoyl)dihydrolipoyllysine (R03174, EC 2.3.1.168). Catalysed by 2-oxoisovalerate dehydrogenase E2 component (dihydrolipoyl transacylase): DBT.
D-Fructose 1-phosphate <=> Glycerone phosphate. D-Fructose 1-phosphate <=> Glycerone phosphate + D-Glyceraldehyde (R02568, EC 4.1.2.13). Catalysed by fructose-bisphosphate aldolase, class I: ALDOC, 136569502, ALDOA.
alpha-D-Glucose <=> beta-D-Glucose (R01602, EC 5.1.3.3). Catalysed by aldose 1-epimerase: GALM.
beta-D-Glucose <=> beta-D-Glucose 6-phosphate. ATP + beta-D-Glucose <=> ADP + beta-D-Glucose 6-phosphate (R01600, EC 2.7.1.2). Catalysed by glucokinase: GCK.
alpha-D-Glucose 6-phosphate <=> alpha-D-Glucose. alpha-D-Glucose 6-phosphate + H2O <=> alpha-D-Glucose + Orthophosphate (R01788, EC 3.1.3.9). Catalysed by glucose-6-phosphatase: G6PC2 (136558978), G6PC1 (136567393), G6PC3 (136567506).
(Man)1 (Ser/Thr)1 <=> (GlcNAc)1 (Man)1 (Ser/Thr)1. UDP-N-acetyl-D-glucosamine + G13027 <=> UDP + G13026 (R07619, EC 2.4.1.-). Catalysed by beta-1,2-N-acetylglucosaminyltransferase: POMGNT1 (136560083).
CTP <=> CMP. CTP + H2O <=> CMP + Diphosphate (R00515, EC 3.6.1.9). Catalysed by ectonucleotide pyrophosphatase/phosphodiesterase family member 1/3: ENPP3, ENPP1.
CMP <=> Cytidine. CMP + H2O <=> Cytidine + Orthophosphate (R00511, EC 3.1.3.5). Catalysed by 5'-nucleotidase: NT5C1B, 136557614, NT5C2, NT5M, NT5C1A, NT5C, 136567630.
Cytidine <=> Uridine. Cytidine + H2O <=> Uridine + Ammonia (R01878, EC 3.5.4.5). Catalysed by cytidine deaminase: CDA (136565371).
Uracil <=> Pseudouridine 5'-phosphate. Uracil + D-Ribose 5-phosphate <=> Pseudouridine 5'-phosphate + H2O (R01055, EC 4.2.1.70). Catalysed by pseudouridylate synthase / pseudouridine kinase: 136557211.
CMP <=> Cytidine. ATP + Cytidine <=> ADP + CMP (R00513, EC 2.7.1.48). Catalysed by uridine kinase: 136554178, UCK2 (136559928), UCKL1 (136563902), UCK1 (136564579).
CMP <=> Cytidine. UTP + Cytidine <=> UDP + CMP (R00516). Catalysed by uridine kinase: 136554178, UCK2, UCKL1, UCK1.
CMP <=> Cytidine. GTP + Cytidine <=> GDP + CMP (R00517, EC 2.7.1.48). Catalysed by uridine kinase: 136554178, UCK2, UCKL1, UCK1.
CMP <=> Cytidine. dATP + Cytidine <=> dADP + CMP (R01548). Catalysed by uridine kinase: 136554178, UCK2, UCKL1, UCK1.
CMP <=> Cytidine. dGTP + Cytidine <=> dGDP + CMP (R02091). Catalysed by uridine kinase: 136554178, UCK2, UCKL1, UCK1.
CMP <=> Cytidine. dCTP + Cytidine <=> dCDP + CMP (R02371). Catalysed by uridine kinase: 136554178, UCK2, UCKL1, UCK1.
CMP <=> Cytidine. dUTP + Cytidine <=> dUDP + CMP (R02372). Catalysed by uridine kinase: 136554178, UCK2, UCKL1, UCK1.
CTP <=> CDP. CTP + H2O <=> CDP + Orthophosphate (R00569, EC 3.6.1.5). Catalysed by apyrase: ENTPD1, ENTPD3, ENTPD8, 136564748.
CDP <=> CMP. ATP + CMP <=> ADP + CDP (R00512, EC 2.7.4.14). Catalysed by UMP-CMP kinase: CMPK1.
CDP <=> CMP. CDP + H2O <=> CMP + Orthophosphate (R00514, EC 3.6.1.5). Catalysed by apyrase: ENTPD1, ENTPD3, ENTPD8, 136564748.
UTP <=> UDP. UTP + H2O <=> UDP + Orthophosphate (R00159, EC 3.6.1.5). Catalysed by apyrase: ENTPD1, ENTPD3, ENTPD8, 136564748.
dUDP <=> dUMP. ATP + dUMP <=> ADP + dUDP (R02098, EC 2.7.4.9). Catalysed by dTMP kinase: DTYMK.
L-Lysine + Biotin <=> Biocytin. Biocytin + H2O <=> Biotin + L-Lysine (R01077, EC 3.5.1.12). Catalysed by biotinidase: BTD (136559665).
D-Proline <=> 1-Pyrroline-2-carboxylate. D-Proline + Oxygen <=> 1-Pyrroline-2-carboxylate + Hydrogen peroxide (R02894, EC 1.4.3.3). Catalysed by D-amino-acid oxidase: DAO.
Cadaverine <=> 5-Aminopentanal. Cadaverine + H2O + Oxygen <=> 5-Aminopentanal + Ammonia + Hydrogen peroxide (R06740, EC 1.4.3.21). Catalysed by primary-amine oxidase: 136567417, AOC3 (136567418).
(S)-2,3,4,5-Tetrahydropyridine-2-carboxylate <=> L-Pipecolate. L-Pipecolate + Oxygen <=> (S)-2,3,4,5-Tetrahydropyridine-2-carboxylate + Hydrogen peroxide (R02204, EC 1.5.3.7). Catalysed by sarcosine oxidase / L-pipecolate oxidase: PIPOX.
L-Serine <=> D-Serine (R00589, EC 5.1.1.18). Catalysed by serine racemase: SRR (136564962).
Chitin <=> N-Acetyl-D-glucosamine. Chitin + H2O <=> N-Acetyl-D-glucosamine + Chitin (R01206, EC 3.2.1.14). Catalysed by chitinase: 136566196.
Chitin <=> Chitobiose. Chitin + H2O <=> Chitobiose + Chitin (R02334, EC 3.2.1.14). Catalysed by chitinase: 136566196.
Uroporphyrinogen I <=> Coproporphyrinogen I. Uroporphyrinogen I <=> Coproporphyrinogen I + 4 CO2 (R04972, EC 4.1.1.37). Catalysed by uroporphyrinogen decarboxylase: UROD.
Heme <=> Heme O. Heme + H2O + trans,trans-Farnesyl diphosphate <=> Heme O + Diphosphate (R07411, EC 2.5.1.141). Catalysed by heme o synthase: COX10 (136566525).
alpha-D-Ribose 1-phosphate <=> D-Ribose 5-phosphate (R01057, EC 5.4.2.2). Catalysed by phosphoglucomutase: PGM1.
UMP <=> UTP. UTP + H2O <=> UMP + Diphosphate (R00662, EC 3.6.1.9). Catalysed by ectonucleotide pyrophosphatase/phosphodiesterase family member 1/3: ENPP3, ENPP1.
UMP <=> Uridine. UMP + H2O <=> Uridine + Orthophosphate (R00963, EC 3.1.3.5). Catalysed by 5'-nucleotidase: NT5C1B, 136557614, NT5C2, NT5M, NT5C1A, NT5C, 136567630.
